One subsystem of KBase model GCF_000217635.1, a genome-scale metabolic model of Buchnera aphidicola (Cinara tujafilina): 4 reactions and 2 genes.
The model file names no subsystems; reactions are grouped by the subsystem or pathway that their identifiers have in BiGG, VMH, KEGG or MetaCyc, so a group may be only a fragment of its pathway.

1. succinyl-CoA:enzyme N6-(dihydrolipoyl)lysine S-succinyltransferase, EC 2.3.1.61
   Succinyl-CoA + Dihydrolipoamide ⇌ CoA + S-Succinyldihydrolipoamide  (cytosol)
   Genes: BCTU_RS00985

2. 3-Carboxy-1-hydroxypropyl-ThPP:lipoamde, EC 1.2.4.2
   Lipoamide + 3-Carboxy-1-hydroxypropyl-ThPP ⇌ TPP + S-Succinyldihydrolipoamide  (cytosol)
   Genes: BCTU_RS00980

3. 2-Oxoglutarate:Thiamin diphosphate 2-oxidoreductase(decarboxylating, EC 1.2.4.2
   2-Oxoglutarate + TPP + H+ → CO2 + 3-Carboxy-1-hydroxypropyl-ThPP  (cytosol)
   Genes: BCTU_RS00980

4. (S)-malate hydro-lyase (fumarate-forming), EC 4.2.1.2
   L-Malate → H2O + Fumarate  (cytosol)

Subsystem: Citrate cycle (TCA cycle)